# Metabolic pathways - Brachyspira hyodysenteriae ATCC 27164 (part 4 of 5)
KEGG pathway bhd01100
Organism: Brachyspira hyodysenteriae ATCC 27164 (Prokaryotes > Bacteria > Spirochaetota > Brachyspira)
Genes are placed on KEGG's reference pathway by orthology. The organism may not use every step.

## Further reactions
  GDP-4-dehydro-6-deoxy-D-mannose <=> GDP-L-fucose. GDP-L-fucose + NADP+ <=> GDP-4-dehydro-6-deoxy-D-mannose + NADPH + H+ (R05692, EC 1.1.1.271). Catalysed by GDP-L-fucose synthase: BHYOB78_02275.
  UDP-N-acetyl-D-mannosamine <=> UDP-N-acetyl-D-mannosaminouronate. UDP-N-acetyl-D-mannosamine + 2 NAD+ + H2O <=> UDP-N-acetyl-D-mannosaminouronate + 2 NADH + 2 H+ (R03317, EC 1.1.1.336). Catalysed by UDP-N-acetyl-D-mannosaminuronic acid dehydrogenase: BHYOB78_07590.
  UDP-alpha-D-galactose <=> UDP-alpha-D-galactofuranose (R00505, EC 5.4.99.9). Catalysed by UDP-galactopyranose mutase: BHYOB78_00845.
  Hexadecanoic acid <=> Palmitoyl-CoA. ATP + Hexadecanoic acid + CoA <=> AMP + Palmitoyl-CoA + Diphosphate (R01280, EC 6.2.1.3). Catalysed by long-chain-fatty-acid---CoA ligase: BHYOB78_00250, BHYOB78_06790.
  Ubiquinone + NADH + H+ => Ubiquinol + NAD+. Ubiquinone + NADH + H+ + 4 H+ <=> Ubiquinol + NAD+ + 4 H+ (R11945, EC 7.1.1.2). Catalysed by NADH-quinone oxidoreductase subunit F: BHYOB78_08735; NADH-quinone oxidoreductase subunit G: BHYOB78_08740.
  D-Ribose 5-phosphate <=> 5-Phospho-alpha-D-ribose 1-diphosphate. ATP + D-Ribose 5-phosphate <=> AMP + 5-Phospho-alpha-D-ribose 1-diphosphate (R01049, EC 2.7.6.1). Catalysed by ribose-phosphate pyrophosphokinase: BHYOB78_03770.
  Malonyl-[acyl-carrier protein] + Hexadecanoyl-[acp] <=> 3-Oxostearoyl-[acp]. Hexadecanoyl-[acp] + Malonyl-[acyl-carrier protein] <=> 3-Oxostearoyl-[acp] + Acyl-carrier protein + CO2 (R07762, EC 2.3.1.179, 2.3.1.41). Catalysed by 3-oxoacyl-[acyl-carrier-protein] synthase I: BHYOB78_01520; 3-oxoacyl-[acyl-carrier-protein] synthase II: BHYOB78_03075.
  3-Oxostearoyl-[acp] <=> (3R)-3-Hydroxyoctadecanoyl-[acyl-carrier protein]. 3-Oxostearoyl-[acp] + NADPH + H+ <=> (3R)-3-Hydroxyoctadecanoyl-[acyl-carrier protein] + NADP+ (R07763, EC 1.1.1.100). Catalysed by 3-oxoacyl-[acyl-carrier protein] reductase: BHYOB78_01510, BHYOB78_03065, BHYOB78_11455.
  (3R)-3-Hydroxyoctadecanoyl-[acyl-carrier protein] <=> (2E)-Octadecenoyl-[acp]. (3R)-3-Hydroxyoctadecanoyl-[acyl-carrier protein] <=> (2E)-Octadecenoyl-[acp] + H2O (R07764, EC 2.3.1.-, 4.2.1.-). Catalysed by 3-hydroxyacyl-[acyl-carrier-protein] dehydratase: BHYOB78_05375.
  CoA <=> Acyl-carrier protein. CoA + Apo-[acyl-carrier protein] <=> Adenosine 3',5'-bisphosphate + Acyl-carrier protein (R01625, EC 2.7.8.-). Catalysed by 4'-phosphopantetheinyl transferase: BHYOB78_10030.
  Pantetheine 4'-phosphate <=> Dephospho-CoA. Dephospho-CoA + H2O <=> Pantetheine 4'-phosphate + AMP (R03036, EC 3.6.1.9). Catalysed by nucleoside triphosphate diphosphatase: BHYOB78_04495.
  Acetoacetyl-CoA <=> (S)-3-Hydroxybutanoyl-CoA. (S)-3-Hydroxybutanoyl-CoA + NADP+ <=> Acetoacetyl-CoA + NADPH + H+ (R01976, EC 1.1.1.157). Catalysed by 3-hydroxybutyryl-CoA dehydrogenase: BHYOB78_02425.
  Crotonoyl-CoA <=> Butanoyl-CoA. Butanoyl-CoA + NAD+ <=> Crotonoyl-CoA + NADH + H+ (R01171, EC 1.3.1.44). Catalysed by enoyl-[acyl-carrier protein] reductase / trans-2-enoyl-CoA reductase (NAD+): BHYOB78_06080.
  Propanoyl-CoA <=> Propanoyl phosphate. Propanoyl-CoA + Orthophosphate <=> Propanoyl phosphate + CoA (R00921, EC 2.3.1.8). Catalysed by phosphate acetyltransferase: BHYOB78_01460.
  L-Glutamate <=> L-Glutamine. L-Glutamine + H2O <=> L-Glutamate + Ammonia (R00256, EC 6.3.5.5). Catalysed by carbamoyl-phosphate synthase large subunit: BHYOB78_04200; carbamoyl-phosphate synthase small subunit: BHYOB78_04195.
  L-Glutamate <=> D-Glutamate (R00260, EC 5.1.1.3). Catalysed by glutamate racemase: BHYOB78_01110.
  2-Oxoglutarate <=> L-Glutamate. 2 L-Glutamate + NADP+ <=> L-Glutamine + 2-Oxoglutarate + NADPH + H+ (R00114, EC 1.4.1.13). Catalysed by glutamate synthase (NADPH) small chain: BHYOB78_09940.
  (4R)-4-Hydroxy-2-oxoglutarate <=> L-erythro-4-Hydroxyglutamate. L-erythro-4-Hydroxyglutamate + 2-Oxoglutarate <=> (4R)-4-Hydroxy-2-oxoglutarate + L-Glutamate (R05052, EC 2.6.1.1). Catalysed by aspartate aminotransferase: BHYOB78_11270, BHYOB78_11275.
  Pyridoxine <=> Pyridoxine phosphate. ATP + Pyridoxine <=> ADP + Pyridoxine phosphate (R01909, EC 2.7.1.35). Catalysed by pyridoxine kinase: BHYOB78_01840.
  Glycine <=> L-Threonine. L-Threonine <=> Glycine + Acetaldehyde (R00751, EC 4.1.2.48). Catalysed by threonine aldolase: BHYOB78_00605.
  Ammonia <=> Carbamoyl phosphate. ATP + Ammonia + HCO3- <=> ADP + Carbamoyl phosphate + H2O (R00150, EC 2.7.2.2). Catalysed by carbamate kinase: BHYOB78_02670.
  Acetaldehyde <=> Acetate. Acetaldehyde + NAD+ + H2O <=> Acetate + NADH + H+ (R00710, EC 1.2.1.3). Catalysed by aldehyde dehydrogenase (NAD+): BHYOB78_00175.
  alpha-D-Ribose 1,2-cyclic phosphate 5-phosphate <=> D-Ribose 1,5-bisphosphate. alpha-D-Ribose 1,2-cyclic phosphate 5-phosphate + H2O <=> D-Ribose 1,5-bisphosphate (R10205, EC 3.1.4.55). Catalysed by phosphoribosyl 1,2-cyclic phosphate phosphodiesterase: BHYOB78_01485.
  Acetyl phosphate <=> Acetate. Acetyl phosphate + H2O <=> Acetate + Orthophosphate (R00317, EC 3.6.1.7). Catalysed by acylphosphatase: BHYOB78_04655.
  Pyruvate <=> (S)-Lactate. (S)-Lactate + NAD+ <=> Pyruvate + NADH + H+ (R00703, EC 1.1.1.27). Catalysed by L-lactate dehydrogenase: BHYOB78_07315.
  Pyruvate <=> L-Cysteine. L-Cysteine + H2O <=> Hydrogen sulfide + Pyruvate + Ammonia (R00782, EC 4.4.1.13). Catalysed by cysteine-S-conjugate beta-lyase: BHYOB78_11810.
  L-Cystine <=> Thiocysteine. L-Cystine + H2O <=> Pyruvate + Ammonia + Thiocysteine (R02408, EC 4.4.1.13). Catalysed by cysteine-S-conjugate beta-lyase: BHYOB78_11810.
  L-Cysteate <=> 3-Sulfopyruvate. L-Cysteate + 2-Oxoglutarate <=> 3-Sulfopyruvate + L-Glutamate (R02433, EC 2.6.1.1). Catalysed by aspartate aminotransferase: BHYOB78_11270, BHYOB78_11275.
  D-Alanine <=> D-Alanyl-D-alanine. ATP + 2 D-Alanine <=> ADP + Orthophosphate + D-Alanyl-D-alanine (R01150, EC 6.3.2.4). Catalysed by D-alanine-D-alanine ligase: BHYOB78_06780.
  3-Sulfinylpyruvate <=> 3-Sulfino-L-alanine. 3-Sulfino-L-alanine + 2-Oxoglutarate <=> 3-Sulfinylpyruvate + L-Glutamate (R02619, EC 2.6.1.1). Catalysed by aspartate aminotransferase: BHYOB78_11270, BHYOB78_11275.
  L-Cysteine + [Enzyme]-cysteine <=> [Enzyme]-S-sulfanylcysteine. [Enzyme]-cysteine + L-Cysteine <=> [Enzyme]-S-sulfanylcysteine + L-Alanine (R07460, EC 2.8.1.7). Catalysed by cysteine desulfurase: BHYOB78_11930.
  Mercaptopyruvate <=> L-Cysteine. L-Cysteine + 2-Oxoglutarate <=> Mercaptopyruvate + Glutamate (R00896, EC 2.6.1.1). Catalysed by aspartate aminotransferase: BHYOB78_11270, BHYOB78_11275.
  Phosphoenolpyruvate <=> Pyruvate. Nucleoside triphosphate + Pyruvate <=> NDP + Phosphoenolpyruvate (R02320, EC 2.7.1.40). Catalysed by pyruvate kinase: BHYOB78_02915.
  Oxaloacetate <=> Pyruvate. Oxaloacetate + 2 Sodium cation <=> Pyruvate + CO2 + 2 Sodium cation (R12212, EC 7.2.4.2). Catalysed by oxaloacetate decarboxylase (Na+ extruding) subunit gamma: BHYOB78_01105; carboxybiotin decarboxylase: BHYOB78_01095, BHYOB78_05920.
  Glyoxylate <=> Glycolate. Glycolate + NAD+ <=> Glyoxylate + NADH + H+ (R00717, EC 1.1.1.29). Catalysed by glycerate dehydrogenase: BHYOB78_05815.
  trans,trans-Farnesyl diphosphate <=> Squalene. 2 trans,trans-Farnesyl diphosphate + NADPH + H+ <=> Squalene + 2 Diphosphate + NADP+ (R06223, EC 2.5.1.21). Catalysed by farnesyl-diphosphate farnesyltransferase: BHYOB78_09595.
  2-Methylpropanoyl-CoA <=> 2-Methylprop-2-enoyl-CoA. 2-Methylpropanoyl-CoA + Acceptor <=> 2-Methylprop-2-enoyl-CoA + Reduced acceptor (R02661, EC 1.3.8.1). Catalysed by butyryl-CoA dehydrogenase: BHYOB78_06580.
  (S)-Methylmalonate semialdehyde <=> Methylmalonate. (S)-Methylmalonate semialdehyde + NAD+ + H2O <=> Methylmalonate + NADH + H+ (R03869, EC 1.2.1.3). Catalysed by aldehyde dehydrogenase (NAD+): BHYOB78_00175.
  Mandelonitrile <=> Prunasin. Prunasin + H2O <=> Mandelonitrile + D-Glucose (R02558, EC 3.2.1.21). Catalysed by beta-glucosidase: BHYOB78_02560.
  Prunasin <=> Amygdalin. Prunasin + D-Glucose <=> Amygdalin + H2O (R02985, EC 3.2.1.21). Catalysed by beta-glucosidase: BHYOB78_02560.
  Quercetin <=> Isoquercitrin. Isoquercitrin + H2O <=> Quercetin + beta-D-Glucose (R13065, EC 3.2.1.21). Catalysed by beta-glucosidase: BHYOB78_02560.
  Taxifolin <=> Quercetin. Quercetin <=> Taxifolin (R13067). Catalysed by flavone/flavonol reductase: BHYOB78_03740.
  GTP <=> GMP. GTP + H2O <=> GMP + Diphosphate (R00426, EC 3.6.1.9). Catalysed by nucleoside triphosphate diphosphatase: BHYOB78_04495.
  GDP <=> GTP. GTP + Pyruvate <=> GDP + Phosphoenolpyruvate (R00430, EC 2.7.1.40). Catalysed by pyruvate kinase: BHYOB78_02915.
  GTP <=> 3',5'-Cyclic GMP. GTP <=> 3',5'-Cyclic GMP + Diphosphate (R00434, EC 4.6.1.1). Catalysed by adenylate cyclase, class 2: BHYOB78_09350.
  Guanine <=> GMP. GMP + Diphosphate <=> Guanine + 5-Phospho-alpha-D-ribose 1-diphosphate (R01229, EC 2.4.2.8). Catalysed by hypoxanthine phosphoribosyltransferase: BHYOB78_06595.
  Xanthine <=> Xanthosine 5'-phosphate. Xanthosine 5'-phosphate + Diphosphate <=> Xanthine + 5-Phospho-alpha-D-ribose 1-diphosphate (R02142, EC 2.4.2.8). Catalysed by hypoxanthine phosphoribosyltransferase: BHYOB78_06595.
  Xanthosine 5'-phosphate <=> Xanthosine. Xanthosine 5'-phosphate + H2O <=> Xanthosine + Orthophosphate (R02719, EC 3.1.3.5). Catalysed by 5'-nucleotidase: BHYOB78_10935; 5'-nucleotidase: BHYOB78_01685; 5'-nucleotidase / UDP-sugar diphosphatase: BHYOB78_03190, BHYOB78_04340.
  Xanthosine <=> Xanthine. Xanthosine + Orthophosphate <=> Xanthine + alpha-D-Ribose 1-phosphate (R02297, EC 2.4.2.1). Catalysed by purine-nucleoside phosphorylase: BHYOB78_00115.
  dGTP <=> dGMP. dGTP + H2O <=> dGMP + Diphosphate (R01855, EC 3.6.1.-). Catalysed by XTP/dITP diphosphohydrolase: BHYOB78_04260.
  dGTP <=> Deoxyguanosine. dGTP + H2O <=> Deoxyguanosine + Triphosphate (R01856, EC 3.1.5.1). Catalysed by dGTPase: BHYOB78_10335.
  Deoxyguanosine <=> dGMP. dGMP + H2O <=> Deoxyguanosine + Orthophosphate (R01968, EC 3.1.3.5). Catalysed by 5'-nucleotidase: BHYOB78_10935; 5'-nucleotidase: BHYOB78_01685; 5'-nucleotidase / UDP-sugar diphosphatase: BHYOB78_03190, BHYOB78_04340.
  Deoxyguanosine <=> Guanine. Deoxyguanosine + Orthophosphate <=> Guanine + 2-Deoxy-D-ribose 1-phosphate (R01969, EC 2.4.2.1). Catalysed by purine-nucleoside phosphorylase: BHYOB78_00115.
  Dihydrofolate <=> Folate. Dihydrofolate + NAD+ <=> Folate + NADH + H+ (R02235, EC 1.5.1.3). Catalysed by dihydrofolate reductase: BHYOB78_02115.
  Folate <=> Tetrahydrofolate. Tetrahydrofolate + 2 NAD+ <=> Folate + 2 NADH + 2 H+ (R00937, EC 1.5.1.3). Catalysed by dihydrofolate reductase: BHYOB78_02115.
  Folinic acid <=> 5,10-Methenyltetrahydrofolate. ATP + Folinic acid + H+ <=> ADP + Orthophosphate + 5,10-Methenyltetrahydrofolate (R02301, EC 6.3.3.2). Catalysed by 5-formyltetrahydrofolate cyclo-ligase: BHYOB78_04780.
  Tetrahydrofolate <=> 10-Formyltetrahydrofolate. L-Methionyl-tRNA + 10-Formyltetrahydrofolate <=> Tetrahydrofolate + N-Formylmethionyl-tRNA (R03940, EC 2.1.2.9). Catalysed by methionyl-tRNA formyltransferase: BHYOB78_00535.
  Tetrahydrofolate <=> 5,10-Methenyltetrahydrofolate. 5'-Phosphoribosylglycinamide + 5,10-Methenyltetrahydrofolate + H2O <=> 5'-Phosphoribosyl-N-formylglycinamide + Tetrahydrofolate (R04326, EC 2.1.2.2). Catalysed by phosphoribosylglycinamide formyltransferase 1: BHYOB78_08855.
  Folate <=> Tetrahydrofolate. Tetrahydrofolate + 2 NADP+ <=> Folate + 2 NADPH + 2 H+ (R00940, EC 1.5.1.3). Catalysed by dihydrofolate reductase: BHYOB78_02115.
  Dihydrofolate <=> Folate. Dihydrofolate + NADP+ <=> Folate + NADPH + H+ (R02236, EC 1.5.1.3). Catalysed by dihydrofolate reductase: BHYOB78_02115.
  L-Methionine <=> Methanethiol. O-Acetyl-L-homoserine + Methanethiol <=> L-Methionine + Acetate (R00651, EC 2.5.1.49). Catalysed by O-acetylhomoserine (thiol)-lyase: BHYOB78_08530.
  Thiosulfate <=> Sulfite. Thiosulfate + Cyanide ion <=> Sulfite + Thiocyanate (R01931, EC 2.8.1.1). Catalysed by thiosulfate sulfurtransferase: BHYOB78_09875, BHYOB78_10930.
  Adenosine <=> Adenine. Adenosine + Orthophosphate <=> Adenine + alpha-D-Ribose 1-phosphate (R01561, EC 2.4.2.1). Catalysed by purine-nucleoside phosphorylase: BHYOB78_00115; purine-nucleoside/S-methyl-5'-thioadenosine phosphorylase / adenosine deaminase: BHYOB78_10830.
  AMP <=> Adenine. AMP + Diphosphate <=> Adenine + 5-Phospho-alpha-D-ribose 1-diphosphate (R00190, EC 2.4.2.7). Catalysed by adenine phosphoribosyltransferase: BHYOB78_05865.
  ATP <=> AMP. ATP + H2O <=> AMP + Diphosphate (R00087, EC 3.6.1.9). Catalysed by nucleoside triphosphate diphosphatase: BHYOB78_04495.
  ATP <=> 3',5'-Cyclic AMP. ATP <=> 3',5'-Cyclic AMP + Diphosphate (R00089, EC 4.6.1.1). Catalysed by adenylate cyclase, class 2: BHYOB78_09350.
  dATP <=> dADP. dATP + Pyruvate <=> dADP + Phosphoenolpyruvate (R01138, EC 2.7.1.40). Catalysed by pyruvate kinase: BHYOB78_02915.
  dADP <=> dAMP. ATP + dAMP <=> ADP + dADP (R01547, EC 2.7.4.3). Catalysed by adenylate kinase: BHYOB78_11260.
  dAMP <=> Deoxyadenosine. dAMP + H2O <=> Deoxyadenosine + Orthophosphate (R02088, EC 3.1.3.5). Catalysed by 5'-nucleotidase: BHYOB78_10935; 5'-nucleotidase: BHYOB78_01685; 5'-nucleotidase / UDP-sugar diphosphatase: BHYOB78_03190, BHYOB78_04340.
  Deoxyadenosine <=> Adenine. Deoxyadenosine + Orthophosphate <=> Adenine + 2-Deoxy-D-ribose 1-phosphate (R02557, EC 2.4.2.1). Catalysed by purine-nucleoside phosphorylase: BHYOB78_00115.
  Hydrogen sulfide <=> Sulfur. Hydrogen sulfide + NAD+ <=> Sulfur + NADH + H+ (R10419, EC 1.8.1.18). Catalysed by CoA-dependent NAD(P)H sulfur oxidoreductase: BHYOB78_06050.
  Hydrogen sulfide <=> Sulfur. Hydrogen sulfide + NADP+ <=> Sulfur + NADPH + H+ (R10438, EC 1.8.1.18). Catalysed by CoA-dependent NAD(P)H sulfur oxidoreductase: BHYOB78_06050.
  1-(5'-Phosphoribosyl)-5-amino-4-imidazolecarboxamide <=> 5-Amino-4-imidazolecarboxyamide. 1-(5'-Phosphoribosyl)-5-amino-4-imidazolecarboxamide + Diphosphate <=> 5-Amino-4-imidazolecarboxyamide + 5-Phospho-alpha-D-ribose 1-diphosphate (R04378, EC 2.4.2.7). Catalysed by adenine phosphoribosyltransferase: BHYOB78_05865.
  Hypoxanthine <=> Adenine. Adenine + H2O <=> Hypoxanthine + Ammonia (R01244, EC 3.5.4.2). Catalysed by adenine deaminase: BHYOB78_07565.
  Hypoxanthine <=> Deoxyinosine. Deoxyinosine + Orthophosphate <=> Hypoxanthine + 2-Deoxy-D-ribose 1-phosphate (R02748, EC 2.4.2.1). Catalysed by purine-nucleoside phosphorylase: BHYOB78_00115.
  IMP <=> Hypoxanthine. IMP + Diphosphate <=> Hypoxanthine + 5-Phospho-alpha-D-ribose 1-diphosphate (R01132, EC 2.4.2.8). Catalysed by hypoxanthine phosphoribosyltransferase: BHYOB78_06595.
  Dimethylallyl diphosphate <=> tRNA containing 6-isopentenyladenosine. Dimethylallyl diphosphate + tRNA adenine <=> Diphosphate + tRNA containing 6-isopentenyladenosine (R01122, EC 2.5.1.75). Catalysed by tRNA dimethylallyltransferase: BHYOB78_12870.
  2-Oxobutanoate <=> Propanoyl-CoA. 2 Oxidized ferredoxin + 2-Oxobutanoate + CoA <=> 2 Reduced ferredoxin + Propanoyl-CoA + CO2 + 2 H+ (R01199, EC 1.2.7.1). Catalysed by pyruvate ferredoxin oxidoreductase alpha subunit: BHYOB78_06450; pyruvate ferredoxin oxidoreductase gamma subunit: BHYOB78_06455.
  D-Fructose <=> D-Fructose 6-phosphate. ATP + D-Fructose <=> ADP + D-Fructose 6-phosphate (R00760, EC 2.7.1.4). Catalysed by fructokinase: BHYOB78_12520.
  D-Fructose 1-phosphate <=> Glycerone phosphate. D-Fructose 1-phosphate <=> Glycerone phosphate + D-Glyceraldehyde (R02568, EC 4.1.2.13). Catalysed by fructose-bisphosphate aldolase, class II: BHYOB78_07220, BHYOB78_12580.
  D-Fructose 1-phosphate <=> D-Fructose 1,6-bisphosphate. ATP + D-Fructose 1-phosphate <=> ADP + D-Fructose 1,6-bisphosphate (R13203, EC 2.7.1.56). Catalysed by 1-phosphofructokinase: BHYOB78_08405, BHYOB78_10985.
  D-Mannose <=> D-Mannose 6-phosphate. Protein N(pi)-phospho-L-histidine + D-Mannose <=> Protein histidine + D-Mannose 6-phosphate (R02630, EC 2.7.1.191). Catalysed by mannose PTS system EIIA component: BHYOB78_06625, BHYOB78_07290; mannose PTS system EIIAB component: BHYOB78_07270; mannose PTS system EIIC component: BHYOB78_07260; mannose PTS system EIID component: BHYOB78_07265.
  D-Fructose <=> D-Fructose 1-phosphate. Protein N(pi)-phospho-L-histidine + D-Fructose <=> Protein histidine + D-Fructose 1-phosphate (R03232, EC 2.7.1.202). Catalysed by fructose PTS system EIIA component: BHYOB78_07200, BHYOB78_07210; fructose PTS system EIIBC or EIIC component: BHYOB78_07215, BHYOB78_10980.
  alpha-D-Glucose <=> beta-D-Glucose (R01602, EC 5.1.3.3). Catalysed by aldose 1-epimerase: BHYOB78_01660, BHYOB78_04905.
  beta-D-Glucose <=> beta-D-Glucose 6-phosphate. ATP + beta-D-Glucose <=> ADP + beta-D-Glucose 6-phosphate (R01600, EC 2.7.1.2). Catalysed by glucokinase: BHYOB78_01065.
  alpha-D-Glucose 6-phosphate <=> alpha-D-Glucose. Protein N(pi)-phospho-L-histidine + D-Glucose <=> Protein histidine + alpha-D-Glucose 6-phosphate (R02738, EC 2.7.1.199). Catalysed by sugar PTS system EIIA component: BHYOB78_01625; glucose PTS system EIICBA or EIICB component: BHYOB78_05140.
  CTP <=> CMP. CTP + H2O <=> CMP + Diphosphate (R00515, EC 3.6.1.9). Catalysed by nucleoside triphosphate diphosphatase: BHYOB78_04495.
  CMP <=> Cytidine. CMP + H2O <=> Cytidine + Orthophosphate (R00511, EC 3.1.3.5). Catalysed by 5'-nucleotidase: BHYOB78_10935; 5'-nucleotidase: BHYOB78_01685; 5'-nucleotidase / UDP-sugar diphosphatase: BHYOB78_03190, BHYOB78_04340.
  Uracil <=> Pseudouridine 5'-phosphate. Uracil + D-Ribose 5-phosphate <=> Pseudouridine 5'-phosphate + H2O (R01055, EC 4.2.1.70). Catalysed by pseudouridylate synthase: BHYOB78_11490.
  CDP <=> CMP. ATP + CMP <=> ADP + CDP (R00512, EC 2.7.4.25). Catalysed by CMP/dCMP kinase: BHYOB78_11900.
  dCTP <=> dUTP. dCTP + H2O <=> dUTP + Ammonia (R02325, EC 3.5.4.13). Catalysed by dCTP deaminase: BHYOB78_10385.
  dUDP <=> dUMP. ATP + dUMP <=> ADP + dUDP (R02098, EC 2.7.4.9). Catalysed by dTMP kinase: BHYOB78_07880.
  Glutaconyl-1-CoA <=> Crotonoyl-CoA. Glutaconyl-1-CoA <=> Crotonoyl-CoA + CO2 (R03028, EC 1.3.8.6, 7.2.4.5). Catalysed by carboxybiotin decarboxylase: BHYOB78_01095, BHYOB78_05920.
  L-Serine <=> Dehydroalanine. L-Serine <=> Dehydroalanine + H2O (R00590, EC 4.3.1.17). Catalysed by L-serine dehydratase: BHYOB78_04825, BHYOB78_04830.
  L-Serine <=> 5,10-Methylenetetrahydromethanopterin. L-Serine + 5,6,7,8-Tetrahydromethanopterin <=> 5,10-Methylenetetrahydromethanopterin + Glycine + H2O (R09099, EC 2.1.2.1). Catalysed by glycine hydroxymethyltransferase: glyA.
  N-Acetyl-D-glucosamine <=> N-Acetyl-D-mannosamine (R01207, EC 5.1.3.8). Catalysed by N-acylglucosamine 2-epimerase: BHYOB78_06160.
  Chitobiose <=> N-Acetyl-D-glucosamine. Chitobiose + H2O <=> 2 N-Acetyl-D-glucosamine (R00022, EC 3.2.1.52). Catalysed by beta-N-acetylhexosaminidase: BHYOB78_02810.
  Hydroxyproline <=> L-1-Pyrroline-3-hydroxy-5-carboxylate. Hydroxyproline + NAD+ <=> L-1-Pyrroline-3-hydroxy-5-carboxylate + NADH + H+ (R03291, EC 1.5.1.2). Catalysed by pyrroline-5-carboxylate reductase: BHYOB78_12780.
  Hydroxyproline <=> L-1-Pyrroline-3-hydroxy-5-carboxylate. Hydroxyproline + NADP+ <=> L-1-Pyrroline-3-hydroxy-5-carboxylate + NADPH + H+ (R03293, EC 1.5.1.2). Catalysed by pyrroline-5-carboxylate reductase: BHYOB78_12780.
  alpha-D-Ribose 1-phosphate <=> D-Ribose 5-phosphate (R01057, EC 5.4.2.2, 5.4.2.7). Catalysed by phosphoglucomutase: BHYOB78_04755; phosphopentomutase: BHYOB78_04335.
  UMP <=> UTP. UTP + H2O <=> UMP + Diphosphate (R00662, EC 3.6.1.9). Catalysed by nucleoside triphosphate diphosphatase: BHYOB78_04495.
  UMP <=> Uridine. UMP + H2O <=> Uridine + Orthophosphate (R00963, EC 3.1.3.5). Catalysed by 5'-nucleotidase: BHYOB78_10935; 5'-nucleotidase: BHYOB78_01685; 5'-nucleotidase / UDP-sugar diphosphatase: BHYOB78_03190, BHYOB78_04340.
  UMP <=> Uracil. UMP + Diphosphate <=> Uracil + 5-Phospho-alpha-D-ribose 1-diphosphate (R00966, EC 2.4.2.9). Catalysed by pyrimidine operon attenuation protein / uracil phosphoribosyltransferase: BHYOB78_09095.
  Thiamin diphosphate <=> Thiamin monophosphate. Thiamin diphosphate + H2O <=> Thiamin monophosphate + Orthophosphate (R00615, EC 3.6.1.-). Catalysed by ribosome biogenesis GTPase / thiamine phosphate phosphatase: BHYOB78_10730.
  Thiamin diphosphate <=> Thiamin triphosphate. Thiamin diphosphate + ADP <=> Thiamin triphosphate + AMP (R11319, EC 2.7.4.3). Catalysed by adenylate kinase: BHYOB78_11260.
  Inositol 1-phosphate <=> myo-Inositol. Inositol 1-phosphate + H2O <=> myo-Inositol + Orthophosphate (R01185, EC 3.1.3.25). Catalysed by myo-inositol-1(or 4)-monophosphatase: BHYOB78_01970.
  meso-2,6-Diaminoheptanedioate <=> UDP-N-acetylmuramoyl-L-alanyl-gamma-D-glutamyl-meso-2,6-diaminopimelate. ATP + UDP-N-acetylmuramoyl-L-alanyl-D-glutamate + meso-2,6-Diaminoheptanedioate <=> ADP + Orthophosphate + UDP-N-acetylmuramoyl-L-alanyl-gamma-D-glutamyl-meso-2,6-diaminopimelate (R02788, EC 6.3.2.13). Catalysed by UDP-N-acetylmuramoyl-L-alanyl-D-glutamate--2,6-diaminopimelate ligase: BHYOB78_13070.
  UDP-N-acetylmuramoyl-L-alanyl-gamma-D-glutamyl-meso-2,6-diaminopimelate <=> UDP-N-acetylmuramoyl-L-alanyl-D-glutamyl-6-carboxy-L-lysyl-D-alanyl-D-alanine. ATP + UDP-N-acetylmuramoyl-L-alanyl-gamma-D-glutamyl-meso-2,6-diaminopimelate + D-Alanyl-D-alanine <=> ADP + Orthophosphate + UDP-N-acetylmuramoyl-L-alanyl-D-glutamyl-6-carboxy-L-lysyl-D-alanyl-D-alanine (R04617, EC 6.3.2.10). Catalysed by UDP-N-acetylmuramoyl-tripeptide--D-alanyl-D-alanine ligase: BHYOB78_12555.
  UDP-N-acetylmuramoyl-L-alanyl-D-glutamyl-6-carboxy-L-lysyl-D-alanyl-D-alanine <=> Undecaprenyl-diphospho-N-acetylmuramoyl-L-alanyl-D-glutamyl-meso-2,6-diaminopimeloyl-D-alanyl-D-alanine. UDP-N-acetylmuramoyl-L-alanyl-D-glutamyl-6-carboxy-L-lysyl-D-alanyl-D-alanine + di-trans,poly-cis-Undecaprenyl phosphate <=> UMP + Undecaprenyl-diphospho-N-acetylmuramoyl-L-alanyl-D-glutamyl-meso-2,6-diaminopimeloyl-D-alanyl-D-alanine (R05630, EC 2.7.8.13). Catalysed by phospho-N-acetylmuramoyl-pentapeptide-transferase: BHYOB78_07885.
  Undecaprenyl-diphospho-N-acetylmuramoyl-L-alanyl-D-glutamyl-meso-2,6-diaminopimeloyl-D-alanyl-D-alanine <=> Undecaprenyl-diphospho-N-acetylmuramoyl-(N-acetylglucosamine)-L-alanyl-D-glutamyl-meso-2,6-diaminopimeloyl-D-alanyl-D-alanine. Undecaprenyl-diphospho-N-acetylmuramoyl-L-alanyl-D-glutamyl-meso-2,6-diaminopimeloyl-D-alanyl-D-alanine + UDP-N-acetyl-alpha-D-glucosamine <=> Undecaprenyl-diphospho-N-acetylmuramoyl-(N-acetylglucosamine)-L-alanyl-D-glutamyl-meso-2,6-diaminopimeloyl-D-alanyl-D-alanine + UDP (R05032, EC 2.4.1.227). Catalysed by UDP-N-acetylglucosamine--N-acetylmuramyl-(pentapeptide) pyrophosphoryl-undecaprenol N-acetylglucosamine transferase: BHYOB78_01440.
  UDP-glucose <=> D-Glucose 1-phosphate. UDP-glucose + H2O <=> UMP + D-Glucose 1-phosphate (R00287, EC 3.6.1.9). Catalysed by nucleoside triphosphate diphosphatase: BHYOB78_04495.
  Sucrose <=> D-Glucose + D-Fructose. Sucrose + H2O <=> D-Fructose + D-Glucose (R00801, EC 3.2.1.26). Catalysed by beta-fructofuranosidase: BHYOB78_02600.
  alpha,alpha'-Trehalose 6-phosphate <=> D-Glucose. H2O + alpha,alpha'-Trehalose 6-phosphate <=> D-Glucose + D-Glucose 6-phosphate (R00837, EC 3.2.1.93). Catalysed by trehalose-6-phosphate hydrolase: BHYOB78_00645.
  Cellobiose <=> D-Glucose. Cellobiose + H2O <=> 2 D-Glucose (R00306, EC 3.2.1.21). Catalysed by beta-glucosidase: BHYOB78_02560.
  Cellodextrin <=> Cellobiose. Cellodextrin + (n-2) H2O <=> (n-2) D-Glucose + Cellobiose (R02887, EC 3.2.1.21). Catalysed by beta-glucosidase: BHYOB78_02560.
  beta-D-Glucoside <=> D-Glucose. beta-D-Glucoside + H2O <=> D-Glucose + ROH (R03527, EC 3.2.1.21). Catalysed by beta-glucosidase: BHYOB78_02560.
  D-Glucuronolactone <=> D-Glucarate. D-Glucuronolactone + NAD+ + 2 H2O <=> D-Glucarate + NADH + H+ (R02957, EC 1.2.1.3). Catalysed by aldehyde dehydrogenase (NAD+): BHYOB78_00175.
  Indole-3-acetaldehyde <=> Indole-3-acetate. Indole-3-acetaldehyde + NAD+ + H2O <=> Indole-3-acetate + NADH + H+ (R02678, EC 1.2.1.3). Catalysed by aldehyde dehydrogenase (NAD+): BHYOB78_00175.
  3-Hydroxyanthranilate <=> Cinnavalininate. 2 3-Hydroxyanthranilate + 4 Oxygen <=> Cinnavalininate + 2 Superoxide + 2 Hydrogen peroxide + 2 H+ (R02670, EC 1.11.1.6). Catalysed by catalase: BHYOB78_11405.
  Nicotinate D-ribonucleotide <=> Nicotinate. Nicotinate D-ribonucleotide + Diphosphate + ADP + Orthophosphate <=> Nicotinate + 5-Phospho-alpha-D-ribose 1-diphosphate + ATP + H2O + H+ (R01724, EC 6.3.4.21). Catalysed by nicotinate phosphoribosyltransferase: BHYOB78_08965.
  Nicotinate <=> Nicotinamide. Nicotinamide + H2O <=> Nicotinate + Ammonia (R01268, EC 3.5.1.19). Catalysed by nicotinamidase/pyrazinamidase: BHYOB78_01925.
  Nicotinate D-ribonucleotide <=> Deamino-NAD+. Deamino-NAD+ + H2O <=> AMP + Nicotinate D-ribonucleotide (R03004, EC 3.6.1.9). Catalysed by nucleoside triphosphate diphosphatase: BHYOB78_04495.
  Nicotinate D-ribonucleotide <=> Nicotinate D-ribonucleoside. Nicotinate D-ribonucleotide + H2O <=> Nicotinate D-ribonucleoside + Orthophosphate (R03346, EC 3.1.3.5). Catalysed by 5'-nucleotidase: BHYOB78_10935; 5'-nucleotidase: BHYOB78_01685; 5'-nucleotidase / UDP-sugar diphosphatase: BHYOB78_03190, BHYOB78_04340.
  Nicotinate D-ribonucleoside <=> Nicotinate. Nicotinate D-ribonucleoside + Orthophosphate <=> Nicotinate + alpha-D-Ribose 1-phosphate + H+ (R02295, EC 2.4.2.1). Catalysed by purine-nucleoside phosphorylase: BHYOB78_00115.
  NAD+ <=> NADP+. ATP + NAD+ <=> ADP + NADP+ (R00104, EC 2.7.1.23). Catalysed by NAD+ kinase: BHYOB78_12035.
  NAD+ <=> Nicotinamide. NAD+ + Histone N6-acetyl-L-lysine + H2O <=> Nicotinamide + Histone-L-lysine + O-Acetyl-ADP-ribose + H+ (R10633, EC 2.3.1.286). Catalysed by NAD-dependent protein deacetylase/lipoamidase: BHYOB78_06670.
  NAD+ <=> Nicotinamide. NAD+ + Protein N6-acetyl-L-lysine + H2O <=> Nicotinamide + Protein lysine + O-Acetyl-ADP-ribose + H+ (R10634, EC 2.3.1.286). Catalysed by NAD-dependent protein deacetylase/lipoamidase: BHYOB78_06670.
  dGDP <=> dGTP. dGTP + Pyruvate <=> dGDP + Phosphoenolpyruvate (R01858, EC 2.7.1.40). Catalysed by pyruvate kinase: BHYOB78_02915.
  dGDP <=> dGMP. ATP + dGMP <=> ADP + dGDP (R02090, EC 2.7.4.8). Catalysed by guanylate kinase: BHYOB78_12860.
  dCDP <=> dCMP. ATP + dCMP <=> ADP + dCDP (R01665, EC 2.7.4.25). Catalysed by CMP/dCMP kinase: BHYOB78_11900.
  L-Alanine <=> D-Alanine (R00401, EC 5.1.1.1). Catalysed by alanine racemase: BHYOB78_07420.
  Indole <=> L-Tryptophan. L-Tryptophan + H2O <=> Indole + Pyruvate + Ammonia (R00673, EC 4.1.99.1). Catalysed by tryptophanase: BHYOB78_06540.
  Indole <=> L-Tryptophan. L-Serine + Indole <=> L-Tryptophan + H2O (R00674, EC 4.2.1.20). Catalysed by tryptophan synthase beta chain: BHYOB78_12130.
  Pyridoxamine phosphate <=> Pyridoxamine. ATP + Pyridoxamine <=> ADP + Pyridoxamine phosphate (R02493, EC 2.7.1.35). Catalysed by pyridoxine kinase: BHYOB78_01840.
  O-Phospho-L-serine <=> L-Cysteine. O-Phospho-L-serine + Hydrogen sulfide <=> L-Cysteine + Orthophosphate (R07274, EC 2.5.1.47). Catalysed by cysteine synthase: BHYOB78_00410.
  Thiamine <=> 5-(2-Hydroxyethyl)-4-methylthiazole + 4-Amino-5-hydroxymethyl-2-methylpyrimidine. Thiamine + H2O <=> 4-Amino-5-hydroxymethyl-2-methylpyrimidine + 5-(2-Hydroxyethyl)-4-methylthiazole + H+ (R02133, EC 3.5.99.2). Catalysed by thiaminase (transcriptional activator TenA): BHYOB78_03700.
  4-Amino-5-aminomethyl-2-methylpyrimidine <=> 4-Amino-5-hydroxymethyl-2-methylpyrimidine. 4-Amino-5-aminomethyl-2-methylpyrimidine + H2O <=> 4-Amino-5-hydroxymethyl-2-methylpyrimidine + Ammonia (R09993, EC 3.5.99.2). Catalysed by thiaminase (transcriptional activator TenA): BHYOB78_03700.
  Thymidine <=> dTMP. ATP + Thymidine <=> ADP + dTMP (R01567, EC 2.7.1.21). Catalysed by thymidine kinase: BHYOB78_06810.
  dTTP <=> dTMP. dTTP + H2O <=> dTMP + Diphosphate (R11323, EC 3.6.1.9). Catalysed by nucleoside triphosphate diphosphatase: BHYOB78_04495.
  Thymidine <=> dTMP. dTMP + H2O <=> Thymidine + Orthophosphate (R01569, EC 3.1.3.5). Catalysed by 5'-nucleotidase: BHYOB78_10935; 5'-nucleotidase: BHYOB78_01685; 5'-nucleotidase / UDP-sugar diphosphatase: BHYOB78_03190, BHYOB78_04340.
  7,8-Diaminononanoate <=> 8-Amino-7-(carboxyamino)nonanoate. 7,8-Diaminononanoate + CO2 <=> 8-Amino-7-(carboxyamino)nonanoate (R12933, EC 6.3.3.3). Catalysed by dethiobiotin synthetase: BHYOB78_05840, BHYOB78_10350.
  Biotin <=> Biotinyl-5'-AMP. ATP + Biotin <=> Diphosphate + Biotinyl-5'-AMP (R01074, EC 6.3.4.15). Catalysed by BirA family transcriptional regulator, biotin operon repressor / biotin---[acetyl-CoA-carboxylase] ligase: BHYOB78_03440, BHYOB78_05830.
  Biotinyl-5'-AMP <=> Holo-[carboxylase]. Biotinyl-5'-AMP + Apo-[carboxylase] <=> AMP + Holo-[carboxylase] (R05145, EC 6.3.4.15). Catalysed by BirA family transcriptional regulator, biotin operon repressor / biotin---[acetyl-CoA-carboxylase] ligase: BHYOB78_03440, BHYOB78_05830.
